One subsystem of AGORA2 Bacillus cereus 172560W, a genome-scale metabolic model of Bacillus cereus 172560W, version 2.01: 3 reactions and 3 genes.

1. CMP-N-acetylneuraminate:alpha-N-acetylneuraminyl-2,3-beta-D-galactoside alpha-2,8-N-acetylneuraminyltransferase
   CMP-N-acetyl-beta-neuraminate(2-) + alpha-N-acetylneuraminosyl-(2->3)-beta-D-galactosyl-(1->4)-beta-D-glucosylceramide(1-) <=> CMP + GD3 + H+  (cytosol)
   Genes: BCERE0005_RS20050

2. CMP-N-acetylneuraminate:alpha-N-acetylneuraminyl-2,3-beta-D-galactoside alpha-2,8-N-acetylneuraminyltransferase
   alpha-N-Acetylneuraminyl-2,3-beta-D-galactosyl-R + CMP-N-acetyl-beta-neuraminate(2-) <=> alpha-N-Acetylneuraminyl-2,8-alpha-N-acetylneuraminyl-2,3-beta-D- galactosyl-R + CMP + H+  (cytosol)
   Genes: BCERE0005_RS20050

3. D-Galactosyl-N-acetyl-D-galactosaminyl-(N-acetylneuraminyl)-D- galactosyl-D-glucosylceramide galactohydrolase
   ganglioside GM1 + H2O <=> N-Acetyl-D-galactosaminyl-1,4-beta-N-acetylneuraminyl-2,3-alpha-D- galactosyl-1,4-beta-D-glucosylceramide + D-Galactose  (cytosol)
   Genes: BCERE0005_RS01370 or BCERE0005_RS26585

Genes: BCERE0005_RS20050, BCERE0005_RS01370, BCERE0005_RS26585

Subsystem: N-glycan degradation